Terpenoid backbone biosynthesis in an organism or community that the file does not name
Subsystem of A. rectalis ATCC 33656 (complicatedZ/CGP), a genome-scale metabolic model of an organism or community that the file does not name. It holds 9 reactions and 8 genes.
The model file names no subsystems; reactions are grouped by the subsystem or pathway that their identifiers have in BiGG, VMH, KEGG or MetaCyc, so a group may be only a fragment of its pathway.

1. 1-Deoxy-D-xylulose-5-phosphate isomeroreductase (rxn03958_c0), EC 1.1.1.267
   NADP + 2-C-methyl-D-erythritol4-phosphate ⇌ NADPH + H+ + 1-deoxy-D-xylulose5-phosphate  (cytosol)
   Genes: AMLOPFJK_01653

2. 1-hydroxy-2-methyl-2-(E)-butenyl 4-diphosphate reductase (dmpp) (rxn08352_c0), EC 1.17.1.2
   NADH + H+ + 1-Hydroxy-2-methyl-2-butenyl 4-diphosphate → H2O + NAD + DMAPP  (cytosol)
   Genes: AMLOPFJK_01528

3. Isopentenyl-diphosphate delta3-delta2-isomerase (rxn00830_c0), EC 5.3.3.2
   Isopentenyldiphosphate ⇌ DMAPP  (cytosol)
   Genes: AMLOPFJK_00705

4. CTP: 2-C-Methyl-D-erythritol 4-phosphate cytidylyltransferase (rxn03907_c0), EC 2.7.7.60
   CTP + 2-C-methyl-D-erythritol4-phosphate → PPi + 4--cytidine5-diphospho-2-C-methyl-D-erythritol  (cytosol)
   Genes: AMLOPFJK_00783

5. ATP:4-(Cytidine 5'-diphospho)-2-C-methyl-D-erythritol 2-phosphotransferase (rxn03908_c0), EC 2.7.1.148
   ATP + 4--cytidine5-diphospho-2-C-methyl-D-erythritol → ADP + H+ + 2-phospho-4--cytidine5-diphospho-2-C-methyl-D-erythritol  (cytosol)
   Genes: AMLOPFJK_00932

6. 2-Phospho-4-(cytidine 5'-diphospho)-2-C-methyl-D-erythritol CMP-lyase (cyclizing) (rxn03910_c0), EC 4.6.1.12
   2-phospho-4--cytidine5-diphospho-2-C-methyl-D-erythritol ⇌ CMP + 2-C-methyl-D-erythritol2-4-cyclodiphosphate  (cytosol)
   Genes: AMLOPFJK_01345

7. isopentenyl-diphosphate:NAD(P)+ oxidoreductase (rxn04113_c0), EC 1.17.1.2
   NADPH + H+ + 1-Hydroxy-2-methyl-2-butenyl 4-diphosphate → H2O + NADP + Isopentenyldiphosphate  (cytosol)
   Genes: AMLOPFJK_01528

8. Geranyl-diphosphate:isopentenyl-diphosphate geranyltrans-transferase (rxn01466_c0), EC 2.5.1.10
   Isopentenyldiphosphate + Geranyldiphosphate → PPi + H+ + Farnesyldiphosphate  (cytosol)
   Genes: AMLOPFJK_02076

9. (2E,6E)-farnesyl-diphosphate:isopentenyl-diphosphate farnesyltranstransferase (adding 4 isopentenyl units) (rxn16108_c0), EC 2.5.1.30
   4 Isopentenyldiphosphate + Farnesyldiphosphate → 4 PPi + 4 H+ + all-trans-Heptaprenyl diphosphate  (cytosol)
   Genes: AMLOPFJK_01545

Genes: AMLOPFJK_01653, AMLOPFJK_00705, AMLOPFJK_01345, AMLOPFJK_00932, AMLOPFJK_01528, AMLOPFJK_00783, AMLOPFJK_02076, AMLOPFJK_01545